A KEGG organism pathway
Organism: Petaurus breviceps papuanus (sugar glider) (Eukaryotes > Animals > Mammals > other Metatheria)
Projected from a reference pathway through KEGG orthologs, so not all of it need apply to this organism.

Reaction sequence 1:
1) alpha-D-Glucose => alpha-D-Glucose 6-phosphate. ATP + alpha-D-Glucose <=> ADP + alpha-D-Glucose 6-phosphate (R01786, EC 2.7.1.1, 2.7.1.2). Catalysed by hexokinase: HK1 (138148651), 138148653, HK2 (138152146), HK3 (138153392); glucokinase: GCK (138149245). Alternatively: alpha-D-Glucose + ADP <=> alpha-D-Glucose 6-phosphate + AMP (R09085, EC 2.7.1.147). Catalysed by ADP-dependent glucokinase: ADPGK (138148528).
2) alpha-D-Glucose 6-phosphate <=> D-Fructose 6-phosphate (R13199, EC 5.3.1.9). Catalysed by glucose-6-phosphate isomerase: GPI (138157158).
3) D-Fructose 6-phosphate => D-Fructose 1,6-bisphosphate. ATP + D-Fructose 6-phosphate <=> ADP + D-Fructose 1,6-bisphosphate (R00756, EC 2.7.1.11). Catalysed by 6-phosphofructokinase 1: PFKP (138160019), PFKM (138164703), PFKL (138170793).
4) D-Fructose 1,6-bisphosphate <=> Glycerone phosphate + D-Glyceraldehyde 3-phosphate (R01068, EC 4.1.2.13). Catalysed by fructose-bisphosphate aldolase, class I: ALDOA (138143133), ALDOC (138162534), ALDOB (138163164).
5) Glycerone phosphate <=> D-Glyceraldehyde 3-phosphate. D-Glyceraldehyde 3-phosphate <=> Glycerone phosphate (R01015, EC 5.3.1.1). Catalysed by triosephosphate isomerase (TIM): TPI1 (138171985).
6) D-Glyceraldehyde 3-phosphate <=> 3-Phospho-D-glyceroyl phosphate. D-Glyceraldehyde 3-phosphate + Orthophosphate + NAD+ <=> 3-Phospho-D-glyceroyl phosphate + NADH + H+ (R01061, EC 1.2.1.12). Catalysed by glyceraldehyde 3-phosphate dehydrogenase (phosphorylating): 138146200, 138148541, 138152112, 138158145, 138162796, 138165021, 138165699.
7) 3-Phospho-D-glyceroyl phosphate <=> 3-Phospho-D-glycerate. ATP + 3-Phospho-D-glycerate <=> ADP + 3-Phospho-D-glyceroyl phosphate (R01512, EC 2.7.2.3). Catalysed by phosphoglycerate kinase: PGK1 (138141709), 138153061.
8) 3-Phospho-D-glycerate <=> 2-Phospho-D-glycerate. 2-Phospho-D-glycerate <=> 3-Phospho-D-glycerate (R01518, EC 5.4.2.11). Catalysed by 2,3-bisphosphoglycerate-dependent phosphoglycerate mutase: 138156823.
9) 2-Phospho-D-glycerate <=> Phosphoenolpyruvate. 2-Phospho-D-glycerate <=> Phosphoenolpyruvate + H2O (R00658, EC 4.2.1.11). Catalysed by enolase 1/2/3: 138154205; enolase 4: ENO4 (138169517).
10) Phosphoenolpyruvate => Pyruvate. ATP + Pyruvate <=> ADP + Phosphoenolpyruvate (R00200, EC 2.7.1.40). Catalysed by pyruvate kinase: PKM (138145603); pyruvate kinase isozymes R/L: PKLR (138153729).

Reaction sequence 2:
1) Acetyl-CoA + Oxaloacetate <=> Citrate. Citrate + CoA <=> Acetyl-CoA + H2O + Oxaloacetate (R00351, EC 2.3.3.1). Catalysed by citrate synthase: CS (138154553).
2) Citrate => Isocitrate. Citrate <=> cis-Aconitate + H2O (R01325, EC 4.2.1.3). Catalysed by aconitate hydratase: ACO1 (138163023), ACO2 (138169858). Then: Isocitrate <=> cis-Aconitate + H2O (R01900, EC 4.2.1.3). Catalysed by aconitate hydratase: ACO1, ACO2. Alternatively: Citrate <=> Isocitrate (R01324, EC 4.2.1.3). Catalysed by aconitate hydratase: ACO1, ACO2.
3) Isocitrate => 2-Oxoglutarate. Isocitrate + NADP+ <=> Oxalosuccinate + NADPH + H+ (R01899, EC 1.1.1.42). Catalysed by isocitrate dehydrogenase: IDH1 (138151688), IDH2 (138169287). Then: Oxalosuccinate <=> 2-Oxoglutarate + CO2 (R00268, EC 1.1.1.42). Catalysed by isocitrate dehydrogenase: IDH1, IDH2. Alternatively: Isocitrate + NADP+ <=> 2-Oxoglutarate + CO2 + NADPH + H+ (R00267, EC 1.1.1.42). Catalysed by isocitrate dehydrogenase: IDH1, IDH2. Alternatively: Isocitrate + NAD+ <=> 2-Oxoglutarate + CO2 + NADH + H+ (R00709, EC 1.1.1.41). Catalysed by isocitrate dehydrogenase (NAD+): IDH3A (138148612), IDH3B (138149171), 138175091, 138176293, IDH3G (138177321).
4) 2-Oxoglutarate + Enzyme N6-(lipoyl)lysine => [Dihydrolipoyllysine-residue succinyltransferase] S-succinyldihydrolipoyllysine. 2-Oxoglutarate + Thiamin diphosphate <=> 3-Carboxy-1-hydroxypropyl-ThPP + CO2 (R00621, EC 1.2.4.2). Catalysed by 2-oxoglutarate dehydrogenase E1 component: OGDHL (138145569), OGDH (138149053). Then: 3-Carboxy-1-hydroxypropyl-ThPP + Enzyme N6-(lipoyl)lysine <=> [Dihydrolipoyllysine-residue succinyltransferase] S-succinyldihydrolipoyllysine + Thiamin diphosphate (R03316, EC 1.2.4.2). Catalysed by 2-oxoglutarate dehydrogenase E1 component: OGDHL, OGDH. Alternatively: 2-Oxoglutarate + Enzyme N6-(lipoyl)lysine <=> [Dihydrolipoyllysine-residue succinyltransferase] S-succinyldihydrolipoyllysine + CO2 (R01700, EC 1.2.4.2). Catalysed by 2-oxoglutarate dehydrogenase E1 component: OGDHL, OGDH.
5) [Dihydrolipoyllysine-residue succinyltransferase] S-succinyldihydrolipoyllysine => Succinyl-CoA + Enzyme N6-(dihydrolipoyl)lysine. Succinyl-CoA + Enzyme N6-(dihydrolipoyl)lysine <=> CoA + [Dihydrolipoyllysine-residue succinyltransferase] S-succinyldihydrolipoyllysine (R02570, EC 2.3.1.61). Catalysed by 2-oxoglutarate dehydrogenase E2 component (dihydrolipoamide succinyltransferase): DLST (138164420).
6) Enzyme N6-(dihydrolipoyl)lysine => Enzyme N6-(lipoyl)lysine. Enzyme N6-(dihydrolipoyl)lysine + NAD+ <=> Enzyme N6-(lipoyl)lysine + NADH + H+ (R07618, EC 1.8.1.4). Catalysed by dihydrolipoyl dehydrogenase: DLD (138176256).
7) Succinyl-CoA <=> Succinate. GTP + Succinate + CoA <=> GDP + Orthophosphate + Succinyl-CoA (R00432, EC 6.2.1.4). Catalysed by succinyl-CoA synthetase alpha subunit: SUCLG1 (138144533); succinyl-CoA synthetase beta subunit: SUCLA2 (138142597), SUCLG2 (138158141). Alternatively: ITP + Succinate + CoA <=> IDP + Orthophosphate + Succinyl-CoA (R00727, EC 6.2.1.4). Catalysed by succinyl-CoA synthetase alpha subunit: SUCLG1; succinyl-CoA synthetase beta subunit: SUCLA2, SUCLG2.
8) Succinate <=> Fumarate. Quinone + Succinate <=> Hydroquinone + Fumarate (R02164, EC 1.3.5.1). Catalysed by succinate dehydrogenase (ubiquinone) flavoprotein subunit: SDHA (138152287); succinate dehydrogenase (ubiquinone) iron-sulfur subunit: SDHB (138154420); succinate dehydrogenase (ubiquinone) cytochrome b560 subunit: SDHC (138147862); succinate dehydrogenase (ubiquinone) membrane anchor subunit: SDHD (138155261).
9) Fumarate <=> (S)-Malate. (S)-Malate <=> Fumarate + H2O (R01082, EC 4.2.1.2). Catalysed by fumarate hydratase, class II: FH (138143248).
10) (S)-Malate <=> Oxaloacetate. (S)-Malate + NAD+ <=> Oxaloacetate + NADH + H+ (R00342, EC 1.1.1.37). Catalysed by malate dehydrogenase: MDH1 (138146863); malate dehydrogenase: MDH2 (138162359).

Reaction sequence 3:
1) beta-D-Glucose 6-phosphate => D-Glucono-1,5-lactone 6-phosphate. beta-D-Glucose 6-phosphate + NADP+ <=> D-Glucono-1,5-lactone 6-phosphate + NADPH + H+ (R02736, EC 1.1.1.363, 1.1.1.49). Catalysed by glucose-6-phosphate 1-dehydrogenase: G6PD (138142667), 138147293; hexose-6-phosphate dehydrogenase: H6PD (138154422). Alternatively: beta-D-Glucose 6-phosphate + NAD+ <=> D-Glucono-1,5-lactone 6-phosphate + NADH + H+ (R10907, EC 1.1.1.363). Catalysed by glucose-6-phosphate 1-dehydrogenase: G6PD, 138147293.
2) D-Glucono-1,5-lactone 6-phosphate => 6-Phospho-D-gluconate. D-Glucono-1,5-lactone 6-phosphate + H2O <=> 6-Phospho-D-gluconate (R02035, EC 3.1.1.31). Catalysed by 6-phosphogluconolactonase: PGLS (138157521); hexose-6-phosphate dehydrogenase: H6PD.
3) 6-Phospho-D-gluconate => D-Ribulose 5-phosphate. 6-Phospho-D-gluconate + NADP+ <=> D-Ribulose 5-phosphate + CO2 + NADPH + H+ (R01528, EC 1.1.1.44). Catalysed by 6-phosphogluconate dehydrogenase: PGD (138154523). Alternatively: 6-Phospho-D-gluconate + NAD+ <=> D-Ribulose 5-phosphate + CO2 + NADH + H+ (R10221, EC 1.1.1.343). Catalysed by 6-phosphogluconate dehydrogenase: PGD.

Reaction sequence 4:
1) Glycine + Lipoylprotein <=> [Protein]-S8-aminomethyldihydrolipoyllysine + CO2 (R03425, EC 1.4.4.2). Catalysed by glycine cleavage system P protein (glycine dehydrogenase): GLDC (138163221).
2) [Protein]-S8-aminomethyldihydrolipoyllysine + Tetrahydrofolate <=> Dihydrolipoylprotein + 5,10-Methylenetetrahydrofolate + Ammonia (R04125, EC 2.1.2.10). Catalysed by glycine cleavage system T protein (aminomethyltransferase): AMT (138167106).
3) Dihydrolipoylprotein => Lipoylprotein. Dihydrolipoylprotein + NAD+ <=> Lipoylprotein + NADH + H+ (R03815, EC 1.8.1.4). Catalysed by dihydrolipoyl dehydrogenase: DLD.
4) From the substrate of step 2: Glycine + Tetrahydrofolate => Ammonia + 5,10-Methylenetetrahydrofolate. Glycine + Tetrahydrofolate + NAD+ <=> 5,10-Methylenetetrahydrofolate + Ammonia + CO2 + NADH + H+ (R01221, EC 1.4.1.27). Catalysed by glycine cleavage system P protein (glycine dehydrogenase): GLDC; dihydrolipoyl dehydrogenase: DLD; glycine cleavage system T protein (aminomethyltransferase): AMT; glycine cleavage system H protein: GCSH (138149205).

Reaction sequence 5:
1) 3-Phospho-D-glycerate => 3-Phosphonooxypyruvate. 3-Phospho-D-glycerate + NAD+ <=> 3-Phosphonooxypyruvate + NADH + H+ (R01513, EC 1.1.1.95). Catalysed by D-3-phosphoglycerate dehydrogenase / 2-oxoglutarate reductase: PHGDH (138162781).
2) 3-Phosphonooxypyruvate => O-Phospho-L-serine. O-Phospho-L-serine + 2-Oxoglutarate <=> 3-Phosphonooxypyruvate + L-Glutamate (R04173, EC 2.6.1.52). Catalysed by phosphoserine aminotransferase: PSAT1 (138175152).
3) O-Phospho-L-serine => L-Serine. O-Phospho-L-serine + H2O <=> L-Serine + Orthophosphate (R00582, EC 3.1.3.3). Catalysed by phosphoserine phosphatase: PSPH (138162410).

Reaction sequence 6 (genes listed for only part of it):
1) D-Fructose 6-phosphate + D-Glyceraldehyde 3-phosphate <=> D-Erythrose 4-phosphate + D-Xylulose 5-phosphate. Reaction R01067. No gene is listed for this step.
2) D-Erythrose 4-phosphate + D-Fructose 6-phosphate <=> Sedoheptulose 7-phosphate + D-Glyceraldehyde 3-phosphate. Sedoheptulose 7-phosphate + D-Glyceraldehyde 3-phosphate <=> D-Erythrose 4-phosphate + D-Fructose 6-phosphate (R08575, EC 2.2.1.2). Catalysed by transaldolase: TALDO1 (138176965).
3) Sedoheptulose 7-phosphate + D-Glyceraldehyde 3-phosphate <=> D-Ribose 5-phosphate + D-Xylulose 5-phosphate. Reaction R01641. No gene is listed for this step.
4) D-Xylulose 5-phosphate <=> D-Ribulose 5-phosphate. D-Ribulose 5-phosphate <=> D-Xylulose 5-phosphate (R01529, EC 5.1.3.1). Catalysed by ribulose-phosphate 3-epimerase: RPE (138151680).
5) D-Ribulose 5-phosphate <=> D-Ribose 5-phosphate. D-Ribose 5-phosphate <=> D-Ribulose 5-phosphate (R01056, EC 5.3.1.6). Catalysed by ribose 5-phosphate isomerase A: 138144031, RPIA (138171522).

Reaction sequence 7:
1) Propanoyl-CoA => (S)-Methylmalonyl-CoA. ATP + Propanoyl-CoA + HCO3- <=> ADP + Orthophosphate + (S)-Methylmalonyl-CoA (R01859, EC 6.4.1.3). Catalysed by propionyl-CoA carboxylase alpha subunit: PCCA (138143025); propionyl-CoA carboxylase beta subunit: PCCB (138142851), 138142852.
2) (S)-Methylmalonyl-CoA => (R)-Methylmalonyl-CoA. (R)-Methylmalonyl-CoA <=> (S)-Methylmalonyl-CoA (R02765, EC 5.1.99.1). Catalysed by methylmalonyl-CoA/ethylmalonyl-CoA epimerase: MCEE (138169190).
3) (R)-Methylmalonyl-CoA <=> Succinyl-CoA (R00833, EC 5.4.99.2). Catalysed by methylmalonyl-CoA mutase: MMUT (138144508).

Reaction sequence 8 (genes listed for only part of it):
1) CO2 + D-Ribulose 1,5-bisphosphate => 3-Phospho-D-glycerate. Reaction R00024. No gene is listed for this step.
2) 3-Phospho-D-glycerate <=> 3-Phospho-D-glyceroyl phosphate. Reaction R01512 (PGK1, 138153061), as in step 7 of reaction sequence 1.
3) 3-Phospho-D-glyceroyl phosphate <=> D-Glyceraldehyde 3-phosphate. Reaction R01061 (138146200, 138148541, 138152112, 138158145, 138162796, 138165021, 138165699), as in step 6 of reaction sequence 1.
4) D-Glyceraldehyde 3-phosphate <=> Glycerone phosphate. Reaction R01015 (TPI1), as in step 5 of reaction sequence 1.
5) D-Glyceraldehyde 3-phosphate + Glycerone phosphate <=> D-Fructose 1,6-bisphosphate. Reaction R01068 (ALDOA, ALDOC, ALDOB), as in step 4 of reaction sequence 1.
6) D-Fructose 1,6-bisphosphate => D-Fructose 6-phosphate. D-Fructose 1,6-bisphosphate + H2O <=> D-Fructose 6-phosphate + Orthophosphate (R00762, EC 3.1.3.11). Catalysed by fructose-1,6-bisphosphatase I: 138161147.
7) D-Fructose 6-phosphate + D-Glyceraldehyde 3-phosphate <=> D-Erythrose 4-phosphate + D-Xylulose 5-phosphate. Reaction R01067. No gene is listed for this step.
8) D-Erythrose 4-phosphate + Glycerone phosphate => Sedoheptulose 1,7-bisphosphate. Sedoheptulose 1,7-bisphosphate <=> Glycerone phosphate + D-Erythrose 4-phosphate (R01829, EC 4.1.2.13). Catalysed by fructose-bisphosphate aldolase, class I: ALDOA, ALDOC, ALDOB.
9) From the product of step 7: D-Erythrose 4-phosphate + D-Fructose 6-phosphate <=> Sedoheptulose 7-phosphate + D-Glyceraldehyde 3-phosphate. Reaction R08575 (TALDO1), as in step 2 of reaction sequence 6.
10) From the product of step 8: Sedoheptulose 1,7-bisphosphate => Sedoheptulose 7-phosphate. Reaction R01845. No gene is listed for this step.
11) Sedoheptulose 7-phosphate + D-Glyceraldehyde 3-phosphate <=> D-Ribose 5-phosphate + D-Xylulose 5-phosphate. Reaction R01641. No gene is listed for this step.
12) D-Ribose 5-phosphate <=> D-Ribulose 5-phosphate. Reaction R01056 (138144031, RPIA), as in step 5 of reaction sequence 6.
13) From the product of step 11: D-Xylulose 5-phosphate <=> D-Ribulose 5-phosphate. Reaction R01529 (RPE), as in step 4 of reaction sequence 6.
14) D-Ribulose 5-phosphate => D-Ribulose 1,5-bisphosphate. Reaction R01523. No gene is listed for this step.

Reaction sequence 9 (genes listed for only part of it):
1) D-Ribulose 1,5-bisphosphate => 2-Phosphoglycolate + 3-Phospho-D-glycerate. Reaction R03140. No gene is listed for this step.
2) 2-Phosphoglycolate => Glycolate. 2-Phosphoglycolate + H2O <=> Glycolate + Orthophosphate (R01334, EC 3.1.3.18). Catalysed by phosphoglycolate phosphatase: PGP (138142148).
3) Glycolate + Oxygen <=> Glyoxylate + Hydrogen peroxide (R00475, EC 1.1.3.15). Catalysed by (S)-2-hydroxy-acid oxidase: HAO1 (138141880), HAO2 (138162785).
4) Hydrogen peroxide => Oxygen. 2 Hydrogen peroxide <=> Oxygen + 2 H2O (R00009, EC 1.11.1.6). Catalysed by catalase: CAT (138163825).
5) From the product of step 3: Glyoxylate + L-Glutamate => 2-Oxoglutarate + Glycine. Glycine + 2-Oxoglutarate <=> Glyoxylate + L-Glutamate (R00372, EC 2.6.1.44). Catalysed by alanine-glyoxylate transaminase / (R)-3-amino-2-methylpropionate-pyruvate transaminase: AGXT2 (138167365); alanine-glyoxylate transaminase / serine-glyoxylate transaminase / serine-pyruvate transaminase: AGXT (138157832).
* Alternative to step 5: Glyoxylate => Glycine. L-Alanine + Glyoxylate <=> Pyruvate + Glycine (R00369, EC 2.6.1.44). Catalysed by alanine-glyoxylate transaminase / (R)-3-amino-2-methylpropionate-pyruvate transaminase: AGXT2; alanine-glyoxylate transaminase / serine-glyoxylate transaminase / serine-pyruvate transaminase: AGXT.
6) Glycine => L-Serine. 5,10-Methylenetetrahydrofolate + Glycine + H2O <=> Tetrahydrofolate + L-Serine (R00945, EC 2.1.2.1). Catalysed by glycine hydroxymethyltransferase: 138154988, SHMT1 (138161081).
7) L-Serine + Glyoxylate <=> Hydroxypyruvate + Glycine (R00588, EC 2.6.1.45). Catalysed by alanine-glyoxylate transaminase / serine-glyoxylate transaminase / serine-pyruvate transaminase: AGXT.
8) Hydroxypyruvate => D-Glycerate. Reaction R01388 or R01392. No gene is listed for this step.
9) D-Glycerate => 3-Phospho-D-glycerate. Reaction R01514. No gene is listed for this step.
10) From the product of step 7: Glycine => Ammonia. Reaction R01221 (GLDC, DLD, AMT, GCSH), as in step 4 of reaction sequence 4.

Reaction sequence 10 (genes listed for only part of it):
1) Propanoyl-CoA => Propenoyl-CoA. Electron-transferring flavoprotein + Propanoyl-CoA <=> Reduced electron-transferring flavoprotein + Propenoyl-CoA (R04432, EC 1.3.8.1). Catalysed by butyryl-CoA dehydrogenase: ACADS (138156509). Alternatively: Propanoyl-CoA + Oxygen <=> Propenoyl-CoA + Hydrogen peroxide (R12356, EC 1.3.3.6). Catalysed by acyl-CoA oxidase: ACOX3 (138147983), ACOX1 (138152494).
2) Propenoyl-CoA => 3-Hydroxypropionyl-CoA. 3-Hydroxypropionyl-CoA <=> Propenoyl-CoA + H2O (R03045, EC 4.2.1.17). Catalysed by enoyl-CoA hydratase: ECHS1 (138148525).
3) 3-Hydroxypropionyl-CoA => 3-Hydroxypropanoate. 3-Hydroxypropanoate + CoA <=> 3-Hydroxypropionyl-CoA + H2O (R03158, EC 3.1.2.4). Catalysed by 3-hydroxyisobutyryl-CoA hydrolase: HIBCH (138147620).
4) 3-Hydroxypropanoate => 3-Oxopropanoate. Reaction R01608. No gene is listed for this step.
5) 3-Oxopropanoate => Acetyl-CoA. 3-Oxopropanoate + CoA + NAD+ <=> Acetyl-CoA + CO2 + NADH + H+ (R00705, EC 1.2.1.18, 1.2.1.27). Catalysed by malonate-semialdehyde dehydrogenase (acetylating) / methylmalonate-semialdehyde dehydrogenase: ALDH6A1 (138164395). Alternatively: 3-Oxopropanoate + CoA + NADP+ <=> Acetyl-CoA + CO2 + NADPH + H+ (R00706, EC 1.2.1.18). Catalysed by malonate-semialdehyde dehydrogenase (acetylating) / methylmalonate-semialdehyde dehydrogenase: ALDH6A1.

Reaction sequence 11 (genes listed for only part of it):
1) Phosphoenolpyruvate => Oxaloacetate. Reaction R00345. No gene is listed for this step.
2) Oxaloacetate <=> L-Aspartate. L-Aspartate + 2-Oxoglutarate <=> Oxaloacetate + L-Glutamate (R00355, EC 2.6.1.1). Catalysed by aspartate aminotransferase, cytoplasmic: GOT1 (138145545), GOT1L1 (138151836); aspartate aminotransferase, mitochondrial: GOT2 (138160833).
3) L-Aspartate <=> Oxaloacetate. Reaction R00355 (GOT1, GOT1L1, GOT2), as in step 2 of reaction sequence 11.
4) Oxaloacetate <=> (S)-Malate. Reaction R00342 (MDH1, MDH2), as in step 10 of reaction sequence 2.
5) (S)-Malate <=> Pyruvate. (S)-Malate + NAD+ <=> Pyruvate + CO2 + NADH + H+ (R00214, EC 1.1.1.38). Catalysed by malate dehydrogenase (oxaloacetate-decarboxylating): ME2 (138174002).
6) Pyruvate <=> L-Alanine. L-Alanine + 2-Oxoglutarate <=> Pyruvate + L-Glutamate (R00258, EC 2.6.1.2). Catalysed by alanine transaminase: GPT2 (138157092).
7) L-Alanine <=> Pyruvate. Reaction R00258 (GPT2), as in step 6 of reaction sequence 11.
8) Pyruvate => Phosphoenolpyruvate. Reaction R00206. No gene is listed for this step.

Further reactions:
* Crotonoyl-CoA <=> (S)-3-Hydroxybutanoyl-CoA. (S)-3-Hydroxybutanoyl-CoA <=> Crotonoyl-CoA + H2O (R03026, EC 4.2.1.17). Catalysed by enoyl-CoA hydratase: ECHS1.
* Acetoacetyl-CoA <=> Acetyl-CoA. 2 Acetyl-CoA <=> CoA + Acetoacetyl-CoA (R00238, EC 2.3.1.9). Catalysed by acetyl-CoA C-acetyltransferase: ACAT2 (138147789), ACAT1 (138155319).
* (2S)-Ethylmalonyl-CoA <=> (2R)-Ethylmalonyl-CoA (R09979, EC 5.1.99.1). Catalysed by methylmalonyl-CoA/ethylmalonyl-CoA epimerase: MCEE.
* Pyruvate => Oxaloacetate. ATP + Pyruvate + HCO3- <=> ADP + Orthophosphate + Oxaloacetate (R00344, EC 6.4.1.1). Catalysed by pyruvate carboxylase: PC (138144903).
* D-Glycerate => 2-Phospho-D-glycerate. D-Glycerate + ATP <=> 2-Phospho-D-glycerate + ADP (R08572, EC 2.7.1.165). Catalysed by glycerate 2-kinase: GLYCTK (138167016).
* Acetate => Acetyl-CoA. ATP + Acetate + CoA <=> AMP + Diphosphate + Acetyl-CoA (R00235, EC 6.2.1.1). Catalysed by acetyl-CoA synthetase: ACSS1 (138151942), ACSS2 (138153428).
* Glycerone => Glycerone phosphate. ATP + Glycerone <=> ADP + Glycerone phosphate (R01011, EC 2.7.1.29). Catalysed by triose/dihydroxyacetone kinase / FAD-AMP lyase (cyclizing): TKFC (138177370).
* (S)-Malate <=> Pyruvate + CO2. (S)-Malate + NADP+ <=> Pyruvate + CO2 + NADPH + H+ (R00216, EC 1.1.1.40). Catalysed by malate dehydrogenase (oxaloacetate-decarboxylating)(NADP+): ME1 (138143812), ME3 (138148341).
* D-Ribose 5-phosphate <=> 5-Phospho-alpha-D-ribose 1-diphosphate. ATP + D-Ribose 5-phosphate <=> AMP + 5-Phospho-alpha-D-ribose 1-diphosphate (R01049, EC 2.7.6.1). Catalysed by ribose-phosphate pyrophosphokinase: 138142062, PRPS1 (138171001).
* 2-Oxoglutarate <=> L-Glutamate. L-Glutamate + NADP+ + H2O <=> 2-Oxoglutarate + Ammonia + NADPH + H+ (R00248, EC 1.4.1.3). Catalysed by glutamate dehydrogenase (NAD(P)+): GLUD1 (138145556).
* Pyruvate => Acetyl-CoA. Pyruvate + CoA + NAD+ <=> Acetyl-CoA + CO2 + NADH + H+ (R00209, EC 1.2.1.104). Catalysed by pyruvate dehydrogenase E1 component subunit alpha: PDHA1 (138142390), 138150874; pyruvate dehydrogenase E1 component subunit beta: PDHB (138158173); dihydrolipoyl dehydrogenase: DLD; pyruvate dehydrogenase E2 component (dihydrolipoyllysine-residue acetyltransferase): DLAT (138155252).
* Butanoyl-CoA => Crotonoyl-CoA. Butanoyl-CoA + FAD <=> FADH2 + Crotonoyl-CoA (R01175, EC 1.3.3.6, 1.3.8.1). Catalysed by acyl-CoA oxidase: ACOX3, ACOX1; butyryl-CoA dehydrogenase: ACADS.
* 2-Oxoglutarate => Succinyl-CoA. 2-Oxoglutarate + CoA + NAD+ <=> Succinyl-CoA + CO2 + NADH + H+ (R08549, EC 1.2.1.105). Catalysed by 2-oxoglutarate dehydrogenase E1 component: OGDHL, OGDH; dihydrolipoyl dehydrogenase: DLD; 2-oxoglutarate dehydrogenase E2 component (dihydrolipoamide succinyltransferase): DLST.
* alpha-D-Glucose 6-phosphate <=> beta-D-Fructose 6-phosphate (R02740, EC 5.3.1.9). Catalysed by glucose-6-phosphate isomerase: GPI.
* L-Serine => Ammonia + Pyruvate. L-Serine <=> Pyruvate + Ammonia (R00220, EC 4.3.1.17, 4.3.1.19). Catalysed by threonine dehydratase: 138146484; L-serine/L-threonine ammonia-lyase: 138156397, SDSL (138156506).
* Ammonia => Carbamoyl phosphate. 2 ATP + Ammonia + CO2 + H2O <=> 2 ADP + Orthophosphate + Carbamoyl phosphate (R00149, EC 6.3.4.16). Catalysed by carbamoyl-phosphate synthase (ammonia): CPS1 (138151580).
* D-Gluconic acid => 6-Phospho-D-gluconate. ATP + D-Gluconic acid <=> ADP + 6-Phospho-D-gluconate (R01737, EC 2.7.1.12). Catalysed by gluconokinase: IDNK (138175046).
* Formaldehyde => Formate. S-Formylglutathione + H2O <=> Formate + Glutathione (R00527, EC 3.1.2.12). Catalysed by S-formylglutathione hydrolase: ESD (138142598).
* Formaldehyde => Formate. S-(Hydroxymethyl)glutathione + NAD+ <=> S-Formylglutathione + NADH + H+ (R06983, EC 1.1.1.284). Catalysed by S-(hydroxymethyl)glutathione dehydrogenase / alcohol dehydrogenase: 138165868.
* D-Glucono-1,5-lactone => D-Gluconic acid. D-Glucono-1,5-lactone + H2O <=> D-Gluconic acid (R01519, EC 3.1.1.17). Catalysed by gluconolactonase: 138149708, RGN (138149716).

Name of this pathway: Carbon metabolism - Petaurus breviceps papuanus (sugar glider)
KEGG pathway pbrv01200
Class: Pathway map

Modules complete in this genome:
* Serine biosynthesis, glycerate-3P => serine (M00020)
* Citrate cycle, first carbon oxidation, oxaloacetate => 2-oxoglutarate (M00010)
* Citrate cycle, second carbon oxidation, 2-oxoglutarate => oxaloacetate (M00011)
* Glycolysis, core module involving three-carbon compounds (M00002)
* PRPP biosynthesis, ribose-5P => PRPP (M00005)
* Pentose phosphate pathway, oxidative phase, glucose-6P => ribulose-5P (M00006)
* Glycolysis (Embden-Meyerhof pathway), glucose => pyruvate (M00001)
* Pentose phosphate pathway, non-oxidative phase, fructose-6P => ribose-5P (M00007)
* Citrate cycle (TCA cycle, Krebs cycle) (M00009)
* Propanoyl-CoA metabolism, propanoyl-CoA => succinyl-CoA (M00741)
* Glycine cleavage system (M00621)
* Pyruvate oxidation, pyruvate => acetyl-CoA (M00307)
